A KEGG organism pathway
Organism: Nitrosococcus wardiae (Prokaryotes > Bacteria > other Gammaproteobacteria > Nitrosococcus)
Derived from the reference map by orthology, which does not show that the pathway is active here.

Reaction sequence 1
Step 1: D-Fructose 6-phosphate => D-Glucosamine 6-phosphate. L-Glutamine + D-Fructose 6-phosphate <=> L-Glutamate + D-Glucosamine 6-phosphate (R00768, EC 2.6.1.16). Catalysed by glutamine---fructose-6-phosphate transaminase (isomerizing): glmS (E3U44_04200).
Step 2: D-Glucosamine 6-phosphate => alpha-D-Glucosamine 1-phosphate. alpha-D-Glucosamine 1-phosphate <=> D-Glucosamine 6-phosphate (R02060, EC 5.4.2.10). Catalysed by phosphoglucosamine mutase: glmM (E3U44_02945).
Step 3: alpha-D-Glucosamine 1-phosphate => N-Acetyl-alpha-D-glucosamine 1-phosphate. Acetyl-CoA + alpha-D-Glucosamine 1-phosphate <=> CoA + N-Acetyl-alpha-D-glucosamine 1-phosphate (R05332, EC 2.3.1.157). Catalysed by bifunctional UDP-N-acetylglucosamine pyrophosphorylase / glucosamine-1-phosphate N-acetyltransferase: glmU (E3U44_04195).
Step 4: N-Acetyl-alpha-D-glucosamine 1-phosphate => UDP-N-acetyl-alpha-D-glucosamine. UTP + N-Acetyl-alpha-D-glucosamine 1-phosphate <=> Diphosphate + UDP-N-acetyl-alpha-D-glucosamine (R00416, EC 2.7.7.23). Catalysed by bifunctional UDP-N-acetylglucosamine pyrophosphorylase / glucosamine-1-phosphate N-acetyltransferase: glmU.
Step 5: UDP-N-acetyl-alpha-D-glucosamine => UDP-N-acetyl-3-(1-carboxyvinyl)-D-glucosamine. Phosphoenolpyruvate + UDP-N-acetyl-alpha-D-glucosamine <=> UDP-N-acetyl-3-(1-carboxyvinyl)-D-glucosamine + Orthophosphate (R00660, EC 2.5.1.7). Catalysed by UDP-N-acetylglucosamine 1-carboxyvinyltransferase: murA (E3U44_06175).
Step 6: UDP-N-acetyl-3-(1-carboxyvinyl)-D-glucosamine => UDP-N-acetylmuramate. UDP-N-acetylmuramate + NAD+ <=> UDP-N-acetyl-3-(1-carboxyvinyl)-D-glucosamine + NADH + H+ (R03191, EC 1.3.1.98). Catalysed by UDP-N-acetylmuramate dehydrogenase: murB (E3U44_02015). Alternatively: UDP-N-acetylmuramate + NADP+ <=> UDP-N-acetyl-3-(1-carboxyvinyl)-D-glucosamine + NADPH + H+ (R03192, EC 1.3.1.98). Catalysed by UDP-N-acetylmuramate dehydrogenase: murB.

Reaction sequence 2
Step 1: Sedoheptulose 7-phosphate <=> D-glycero-beta-D-manno-Heptose 7-phosphate (R05645, EC 5.3.1.28). Catalysed by D-sedoheptulose 7-phosphate isomerase: E3U44_02110, E3U44_16485.
Step 2: D-glycero-beta-D-manno-Heptose 7-phosphate => D-glycero-beta-D-manno-Heptose 1,7-bisphosphate. ATP + D-glycero-beta-D-manno-Heptose 7-phosphate <=> ADP + D-glycero-beta-D-manno-Heptose 1,7-bisphosphate (R05646, EC 2.7.1.167). Catalysed by D-beta-D-heptose 7-phosphate kinase / D-beta-D-heptose 1-phosphate adenosyltransferase: hldE (E3U44_06700).
Step 3: D-glycero-beta-D-manno-Heptose 1,7-bisphosphate => D-glycero-beta-D-manno-Heptose 1-phosphate. D-glycero-beta-D-manno-Heptose 1,7-bisphosphate + H2O <=> D-glycero-beta-D-manno-Heptose 1-phosphate + Orthophosphate (R05647, EC 3.1.3.82). Catalysed by D-glycero-D-manno-heptose 1,7-bisphosphate phosphatase: gmhB (E3U44_05610).
Step 4: D-glycero-beta-D-manno-Heptose 1-phosphate => ADP-D-glycero-beta-D-manno-heptose. ATP + D-glycero-beta-D-manno-Heptose 1-phosphate <=> Diphosphate + ADP-D-glycero-beta-D-manno-heptose (R05644, EC 2.7.7.70). Catalysed by D-beta-D-heptose 7-phosphate kinase / D-beta-D-heptose 1-phosphate adenosyltransferase: hldE.
Step 5: ADP-D-glycero-beta-D-manno-heptose <=> ADP-L-glycero-beta-D-manno-heptose (R05176, EC 5.1.3.20). Catalysed by ADP-L-glycero-D-manno-heptose 6-epimerase: rfaD (E3U44_06695).

Reaction sequence 3
Step 1: D-Ribulose 5-phosphate => D-Arabinose 5-phosphate. D-Arabinose 5-phosphate <=> D-Ribulose 5-phosphate (R01530, EC 5.3.1.13). Catalysed by arabinose-5-phosphate isomerase: E3U44_06130.
Step 2: D-Arabinose 5-phosphate => 3-Deoxy-D-manno-octulosonate 8-phosphate. 3-Deoxy-D-manno-octulosonate 8-phosphate + Orthophosphate <=> Phosphoenolpyruvate + D-Arabinose 5-phosphate + H2O (R03254, EC 2.5.1.55). Catalysed by 2-dehydro-3-deoxyphosphooctonate aldolase (KDO 8-P synthase): E3U44_10510.
Step 3: 3-Deoxy-D-manno-octulosonate 8-phosphate => 3-Deoxy-D-manno-octulosonate. 3-Deoxy-D-manno-octulosonate 8-phosphate + H2O <=> 3-Deoxy-D-manno-octulosonate + Orthophosphate (R03350, EC 3.1.3.45). Catalysed by 3-deoxy-D-manno-octulosonate 8-phosphate phosphatase (KDO 8-P phosphatase): kdsC (E3U44_06125).
Step 4: 3-Deoxy-D-manno-octulosonate => CMP-3-deoxy-D-manno-octulosonate. CTP + 3-Deoxy-D-manno-octulosonate <=> Diphosphate + CMP-3-deoxy-D-manno-octulosonate (R03351, EC 2.7.7.38). Catalysed by 3-deoxy-manno-octulosonate cytidylyltransferase (CMP-KDO synthetase): kdsB (E3U44_07085).

Reaction sequence 4
Step 1: D-Glucose 1-phosphate => dTDP-glucose. dTTP + D-Glucose 1-phosphate <=> Diphosphate + dTDP-glucose (R02328, EC 2.7.7.24). Catalysed by glucose-1-phosphate thymidylyltransferase: rfbA (E3U44_08430).
Step 2: dTDP-glucose => dTDP-4-oxo-6-deoxy-D-glucose. dTDP-glucose <=> dTDP-4-oxo-6-deoxy-D-glucose + H2O (R06513, EC 4.2.1.46). Catalysed by dTDP-glucose 4,6-dehydratase: rfbB (E3U44_08425).
Step 3: dTDP-4-oxo-6-deoxy-D-glucose <=> dTDP-4-dehydro-beta-L-rhamnose (R06514, EC 5.1.3.13). Catalysed by dTDP-4-dehydrorhamnose 3,5-epimerase: rfbC (E3U44_08435).
Step 4: dTDP-4-dehydro-beta-L-rhamnose => dTDP-L-rhamnose. dTDP-L-rhamnose + NADP+ <=> dTDP-4-dehydro-beta-L-rhamnose + NADPH + H+ (R02777, EC 1.1.1.133). Catalysed by dTDP-4-dehydrorhamnose reductase: rfbD (E3U44_08440).

Reaction sequence 5
Step 1: alpha-D-Glucose => alpha-D-Glucose 6-phosphate. ATP + alpha-D-Glucose <=> ADP + alpha-D-Glucose 6-phosphate (R01786, EC 2.7.1.2). Catalysed by glucokinase: E3U44_13185.
Step 2: alpha-D-Glucose 6-phosphate => D-Glucose 1-phosphate. D-Glucose 1-phosphate <=> alpha-D-Glucose 6-phosphate (R00959, EC 5.4.2.2). Catalysed by phosphoglucomutase: E3U44_14630; phosphomannomutase / phosphoglucomutase: E3U44_03390.
Step 3: D-Glucose 1-phosphate => UDP-glucose. UTP + D-Glucose 1-phosphate <=> Diphosphate + UDP-glucose (R00289, EC 2.7.7.9). Catalysed by UTP--glucose-1-phosphate uridylyltransferase: galU (E3U44_09390).

Reaction sequence 6
Step 1: D-Fructose 6-phosphate <=> D-Mannose 6-phosphate. D-Mannose 6-phosphate <=> D-Fructose 6-phosphate (R00772, EC 5.3.1.8). Catalysed by mannose-1-phosphate guanylyltransferase / mannose-6-phosphate isomerase: E3U44_00820.
Step 2: D-Mannose 6-phosphate <=> D-Mannose 1-phosphate (R01818, EC 5.4.2.8). Catalysed by phosphomannomutase / phosphoglucomutase: E3U44_03390.
Step 3: D-Mannose 1-phosphate => GDP-mannose. GTP + D-Mannose 1-phosphate <=> Diphosphate + GDP-mannose (R00885, EC 2.7.7.13). Catalysed by mannose-1-phosphate guanylyltransferase / mannose-6-phosphate isomerase: E3U44_00820.

Reaction sequence 7
Step 1: GDP-mannose => GDP-4-dehydro-6-deoxy-D-mannose. GDP-mannose <=> GDP-4-dehydro-6-deoxy-D-mannose + H2O (R00888, EC 4.2.1.47). Catalysed by GDPmannose 4,6-dehydratase: gmd (E3U44_16600).
Step 2: GDP-4-dehydro-6-deoxy-D-mannose => GDP-L-fucose. GDP-L-fucose + NADP+ <=> GDP-4-dehydro-6-deoxy-D-mannose + NADPH + H+ (R05692, EC 1.1.1.271). Catalysed by GDP-L-fucose synthase: E3U44_16595.

Reaction sequence 8
Step 1: UDP-glucose => UDP-glucuronate. UDP-glucose + H2O + 2 NAD+ <=> UDP-glucuronate + 2 NADH + 2 H+ (R00286, EC 1.1.1.22). Catalysed by UDPglucose 6-dehydrogenase: E3U44_07895.
Step 2: UDP-glucuronate <=> UDP-D-galacturonate (R01385, EC 5.1.3.6). Catalysed by UDP-glucuronate 4-epimerase: E3U44_01380.

Reaction sequence 9 (genes listed for only part of it)
Step 1: 1,6-Anhydro-N-acetyl-beta-muramate => N-Acetylmuramic acid 6-phosphate. ATP + 1,6-Anhydro-N-acetyl-beta-muramate + H2O <=> ADP + N-Acetylmuramic acid 6-phosphate (R12755, EC 2.7.1.170). Catalysed by anhydro-N-acetylmuramic acid kinase: E3U44_17690.
Step 2: N-Acetylmuramic acid 6-phosphate => N-Acetylmuramate. Reaction R11785. No gene is listed for this step.
Step 3: N-Acetylmuramate => N-Acetylmuramic acid alpha-1-phosphate. N-Acetylmuramate + ATP <=> N-Acetylmuramic acid alpha-1-phosphate + ADP (R11024, EC 2.7.1.221). Catalysed by N-acetylmuramate 1-kinase: E3U44_08650.
Step 4: N-Acetylmuramic acid alpha-1-phosphate => UDP-N-acetylmuramate. N-Acetylmuramic acid alpha-1-phosphate + UTP <=> UDP-N-acetylmuramate + Diphosphate (R11025, EC 2.7.7.99). Catalysed by N-acetyl-alpha-D-muramate 1-phosphate uridylyltransferase: E3U44_08655.

Reaction sequence 10 (genes listed for only part of it)
Step 1: Sedoheptulose 7-phosphate <=> D-glycero-alpha-D-manno-Heptose 7-phosphate (R09769, EC 5.3.1.28). Catalysed by D-sedoheptulose 7-phosphate isomerase: E3U44_02110, E3U44_16485.
Step 2: D-glycero-alpha-D-manno-Heptose 7-phosphate => D-glycero-alpha-D-manno-Heptose 1,7-bisphosphate. Reaction R09770. No gene is listed for this step.
Step 3: D-glycero-alpha-D-manno-Heptose 1,7-bisphosphate => D-glycero-alpha-D-manno-Heptose 1-phosphate. D-glycero-alpha-D-manno-Heptose 1,7-bisphosphate + H2O <=> D-glycero-alpha-D-manno-Heptose 1-phosphate + Orthophosphate (R09771, EC 3.1.3.83). Catalysed by D-glycero-D-manno-heptose 1,7-bisphosphate phosphatase: gmhB.
Step 4: D-glycero-alpha-D-manno-Heptose 1-phosphate => GDP-D-glycero-alpha-D-manno-heptose. Reaction R09772. No gene is listed for this step.

Reaction sequence 11 (genes listed for only part of it)
Step 1: UDP-N-acetyl-alpha-D-glucosamine => UDP-N-acetyl-2-amino-2-deoxy-D-glucuronate. UDP-N-acetyl-alpha-D-glucosamine + 2 NAD+ + H2O <=> UDP-N-acetyl-2-amino-2-deoxy-D-glucuronate + 2 NADH + 2 H+ (R00421, EC 1.1.1.136). Catalysed by UDP-N-acetyl-D-glucosamine/UDP-N-acetyl-D-galactosamine dehydrogenase: tviB (E3U44_01375).
Step 2: UDP-N-acetyl-2-amino-2-deoxy-D-glucuronate <=> UDP-N-acetyl-D-galactosaminuronic acid. Reaction R08706. No gene is listed for this step.
Step 3: From the substrate of step 1: UDP-N-acetyl-alpha-D-glucosamine <=> UDP-N-acetyl-D-galactosamine. Reaction R00418. No gene is listed for this step.
Step 4: UDP-N-acetyl-D-galactosamine => UDP-N-acetyl-D-galactosaminuronic acid. UDP-N-acetyl-D-galactosamine + 2 NAD+ + H2O <=> UDP-N-acetyl-D-galactosaminuronic acid + 2 NADH + 2 H+ (R06894, EC 1.1.1.-). Catalysed by UDP-N-acetyl-D-glucosamine/UDP-N-acetyl-D-galactosamine dehydrogenase: tviB.

Further reactions
CDP-3,6-dideoxy-D-glucose <=> CDP-3,6-dideoxy-D-mannose (R04266, EC 5.1.3.10). Catalysed by CDP-paratose 2-epimerase: E3U44_15405.
UDP-glucuronate => UDP-D-xylose. UDP-glucuronate <=> UDP-D-xylose + CO2 (R01384, EC 4.1.1.35). Catalysed by UDP-glucuronate decarboxylase: E3U44_15375.
UDP-N-acetyl-alpha-D-glucosamine <=> UDP-N-acetyl-D-mannosamine (R00420, EC 5.1.3.14). Catalysed by UDP-N-acetylglucosamine 2-epimerase (non-hydrolysing): E3U44_08130.
UDP-glucose <=> UDP-alpha-D-galactose (R00291, EC 5.1.3.2). Catalysed by UDP-glucose 4-epimerase: galE (E3U44_09070), E3U44_16705.
D-Glucose 1-phosphate => ADP-glucose. ATP + D-Glucose 1-phosphate <=> Diphosphate + ADP-glucose (R00948, EC 2.7.7.27). Catalysed by glucose-1-phosphate adenylyltransferase: E3U44_15840, glgC (E3U44_17710).
dTDP-6-deoxy-beta-L-talose <=> dTDP-L-rhamnose (R10279, EC 5.1.3.25). Catalysed by dTDP-L-rhamnose 4-epimerase: E3U44_15410.
alpha-D-Glucose 6-phosphate <=> D-Fructose 6-phosphate (R13199, EC 5.3.1.9). Catalysed by glucose-6-phosphate isomerase: E3U44_17720.
UDP-glucose => UDP-6-sulfoquinovose. UDP-glucose + Sulfite <=> UDP-6-sulfoquinovose + H2O (R05775, EC 3.13.1.1). Catalysed by UDP-sulfoquinovose synthase: E3U44_16725.
N-Acetyl-D-glucosamine => N-Acetyl-alpha-D-glucosamine 1-phosphate. N-Acetyl-D-glucosamine + ATP <=> N-Acetyl-alpha-D-glucosamine 1-phosphate + ADP (R08968, EC 2.7.1.162, 2.7.1.-). Catalysed by N-acetylmuramate 1-kinase: E3U44_08650.
D-Fructose => D-Fructose 6-phosphate. ATP + D-Fructose <=> ADP + D-Fructose 6-phosphate (R00760, EC 2.7.1.4). Catalysed by fructokinase: E3U44_04205.

The pathway described above: Biosynthesis of nucleotide sugars - Nitrosococcus wardiae
KEGG pathway nwr01250
Class: Pathway map

Modules complete in this genome
CMP-KDO biosynthesis, ribulose-5P => CMP-KDO (M00063)
ADP-LDmanHep biosynthesis, sedoheptulose-7P => ADP-LDmanHep (M00064)
UDP-Glc biosynthesis, Glc => UDP-Glc (M00549)
dTDP-L-Rha biosynthesis, Glc-1P => dTDP-L-Rha (M00793)
UDP-GlcNAc biosynthesis, prokaryotes, Fru-6P => UDP-GlcNAc (M00909)
UDP-MurNAc biosynthesis, Fru-6P => UDP-MurNAc (M00995)
GDP-L-Fuc biosynthesis, GDP-Man => GDP-L-Fuc (M01016)
UDP-GlcA/GalA biosynthesis, UDP-Glc => UDP-GlcA => UDP-GalA (M00999)
GDP-Man biosynthesis, Fru-6P => GDP-Man (M01000)
